Cell wall biosynthesis in Streptococcus mutans TCI 70
Subsystem of AGORA2 Streptococcus mutans TCI 70, a genome-scale metabolic model of Streptococcus mutans TCI 70, version 2.01. It holds 60 reactions and 33 genes.

reaction | equation | compartment | EC | gene rule | PMID
CDPEAS: R07384 | CMP + 2 proton + Plasmenylethanolamine <-> 1-Alkenyl-2-acylglycerol + CDP-ethanolamine(1-) | cytosol | - | K59_RS0101925 or WP_002267020.1 | -
CDPGLYCGPT: CDP-glycerol polyglycerophosphate glycerophosphotransferase | N-Acetyl-beta-D-mannosaminyl-1,4-N-acetyl-D- glucosaminyldiphosphoundecaprenol + 45 CDPglycerol <-> 45 CMP + 45 proton + Prenol-45n teichoic acid | cytosol | - | - | -
ALAPGPL: D-alanine-polyphosphoribitol ligase | 45 D-alanine + 45 ATP + Prenol-45n teichoic acid -> 45 AMP + 45 Water + 45 Diphosphate + Prenol-45n teichoic acid-alanine substituted | cytosol | - | K59_RS0107405 and K59_RS0107395 and (dltC [WP_002262584.1] or K59_RS0107400) and K59_RS0107410 | -
TECAAE: Teichoic acid D-alanine substituted export | Peptidoglycan polymer (n-1 subunits) + Prenol-45n teichoic acid-alanine substituted <-> glycerol teichoic acid (n=45), linked, D-ala substituted + Undecaprenyl phosphate | cytosol | - | - | -
ACGAMT: UDP-N-acetylglucosamine:undecaprenylphosphate N-acetylglucosamine -1-phosphate transferase | UDP-N-acetyl-alpha-D-glucosamine(2-) + Undecaprenyl phosphate -> UMP + Undecaprenyl diphospho N-acetyl-glucosamine | cytosol | 2.7.8.33 | K59_RS0100950 | -
TECA4S: Minor teichoic acid synthesis (n=30) | Water + 30 UDP-N-acetyl-D-galactosamine(2-) + 30 UDPglucose <-> minor teichoic acid (acetylgalactosamine glucose phosphate, n=30) + 30 UDP + 30 UMP | cytosol | - | - | -
PAPPT2: phospho-N-acetylmuramoyl-pentapeptide-transferase (gamma-glutamate) | UDP-N-acetylmuramoyl-L-alanyl-gamma-D-glutamyl-L-lysyl-D-alanyl-D-alanine + Undecaprenyl phosphate -> Undecaprenyl-diphospho-N-acetylmuramoyl-L-alanyl-gamma-D-glutamyl-L-lysyl-D-alanyl-D-alanine + UMP | cytosol | 2.7.8.13 | WP_002267020.1 or K59_RS0101925 | -
UAGPT2: UDP-N-acetylglucosamine-N-acetylmuramyl-(pentapeptide)pyrophosphoryl-undecaprenol N-acetylglucosamine transferase | Undecaprenyl-diphospho-N-acetylmuramoyl-L-alanyl-gamma-D-glutamyl-L-lysyl-D-alanyl-D-alanine + UDP-N-acetyl-alpha-D-glucosamine(2-) -> proton + Undecaprenyl-diphospho-N-acetylmuramoyl-(N-acetylglucosamine)-L-alanyl-gamma-D-glutamyl-L-lysyl-D-alanyl-D-alanine + UDP | cytosol | 2.4.1.227 | WP_002266313.1 or K59_RS0102370 | -
GLNSP2: glutamine synthetase (uaaGgla) | ATP + Ammonium + Undecaprenyl-diphospho-N-acetylmuramoyl-(N-acetylglucosamine)-L-alanyl-gamma-D-glutamyl-L-lysyl-D-alanyl-D-alanine -> ADP + proton + hydrogenphosphate + Undecaprenyl-diphospho-N-acetylmuramoyl-(N-acetylglucosamine)-L-alanyl-D-isoglutaminyl-L-lysyl-D-alanyl-D-alanine | cytosol | 6.3.1.2 | K59_RS0101505 | -
PAPPT3: phospho-N-acetylmuramoyl-pentapeptide-transferase (meso-2,6-diaminopimelate) | Undecaprenyl phosphate + UDP-N-acetylmuramoyl-L-alanyl-D-glutamyl-meso-2,6-diaminopimeloyl-D-alanyl-D-alanine -> Undecaprenyl-diphospho-N-acetylmuramoyl-L-alanyl-D-glutamyl-meso-2,6-diaminopimeloyl-D-alanyl-D-alanine + UMP | cytosol | 2.7.8.13 | WP_002267020.1 or K59_RS0101925 | -
UAGPT3: UDP-N-acetylglucosamine-N-acetylmuramyl-(pentapeptide)pyrophosphoryl-undecaprenol N-acetylglucosamine transferase | UDP-N-acetyl-alpha-D-glucosamine(2-) + Undecaprenyl-diphospho-N-acetylmuramoyl-L-alanyl-D-glutamyl-meso-2,6-diaminopimeloyl-D-alanyl-D-alanine -> proton + Undecaprenyl-diphospho-N-acetylmuramoyl-(N-acetylglucosamine)-L-ala-D-glu-meso-2,6-diaminopimeloyl-D-ala-D-ala + UDP | cytosol | 2.4.1.227 | K59_RS0102370 or WP_002266313.1 | -
GLNSP3: glutamine synthetase (uaagmda) | ATP + Ammonium + Undecaprenyl-diphospho-N-acetylmuramoyl-(N-acetylglucosamine)-L-ala-D-glu-meso-2,6-diaminopimeloyl-D-ala-D-ala -> ADP + proton + hydrogenphosphate + Undecaprenyl-diphospho-N-acetylmuramoyl-(N-acetylglucosamine)-L-alanyl-D-glutaminyl-meso-2,6-diaminopimeloyl-D-alanyl-D-alanine | cytosol | 6.3.1.2 | K59_RS0101505 | -
PEPGLY: Peptidoglycan subunit synthesis | Peptidoglycan polymer (n-1 subunits) + proton + Undecaprenyl-diphospho-N-acetylmuramoyl-(N-acetylglucosamine)-L-ala-D-glu-meso-2,6-diaminopimeloyl-D-ala-D-ala -> Peptidoglycan polymer (n subunits) + Carbon dioxide + Undecaprenyl diphosphate | cytosol | - | K59_RS0108635 or K59_RS0101980 or K59_RS0108450 | -
UDCPDP: undecaprenyl-diphosphatase | Water + Undecaprenyl diphosphate -> proton + hydrogenphosphate + Undecaprenyl phosphate | cytosol | 3.6.1.27 | K59_RS0100940 or WP_002269695.1 | -
TECAGE: Teichoic acid glucose substituted export | Peptidoglycan polymer (n-1 subunits) + Prenol-45n teichoic acid-glucose substituted <-> glycerol teichoic acid (n=45), linked, glucose substituted + Undecaprenyl phosphate | cytosol | - | - | -
TECAUE: Teichoic acid unsubstituted export | Peptidoglycan polymer (n-1 subunits) + Prenol-45n teichoic acid <-> glycerol teichoic acid (n=45), linked, unsubstituted + Undecaprenyl phosphate | cytosol | - | - | -
PGPGT: Polyglycerol-phosphate alpha-glucosyltransferase | Prenol-45n teichoic acid + 45 UDPglucose <-> 45 proton + Prenol-45n teichoic acid-glucose substituted + 45 UDP | cytosol | - | - | -
ETHAAL: Ethanolamine ammonia-lyase | Ethanolamine -> Acetaldehyde + Ammonium | cytosol | 4.3.1.7 | WP_002303593.1 or K59_RS0100255 | -
G1PACT: glucosamine-1-phosphate N-acetyltransferase | Acetyl-CoA + D-Glucosamine 1-phosphate -> N-Acetyl-D-glucosamine 1-phosphate + Coenzyme A + proton | cytosol | 2.3.1.157 | K59_RS0107145 and K59_RS0107145 | -
GLNSP1: glutamine synthetase (uaaAgld) | ATP + Ammonium + Undecaprenyl-diphospho-N-acetylmuramoyl-(N-acetylglucosamine)-L-alanyl-D-glutamyl-L-lysyl-D-alanyl-D-alanine -> ADP + proton + hydrogenphosphate + Undecaprenyl-diphospho-N-acetylmuramoyl-(N-acetylglucosamine)-L-alanyl-D-glutaminyl-L-lysyl-D-alanyl-D-alanine | cytosol | 6.3.1.2 | K59_RS0101505 | -
HDG3PACT: Hexadecanoyl(palmitoyl)-glycerol-3-phosphate O-acyltransferase | Glycerol 3-phosphate + fa6coa,Iso-C16:0 CoA Isohexadecanoyl-CoA <-> 1-hexadecanoyl-sn-glycerol 3-phosphate + Coenzyme A | cytosol | - | WP_002285475.1 or (K59_RS0100155 and K59_RS0105310) | -
IHDUDPMG: isoheptadecanoyl-UDP-glucosyltransferase (monoglucosyl) | 1,2-Diisoheptadecanoyl-sn-glycerol + UDPglucose <-> proton + Monoglucosyl-1,2 diisoheptadecanoylglycerol + UDP | cytosol | - | - | -
IHDUDPG: isoheptadecanoyl-UDP-glucosyltransferase (diglucosyl) | Monoglucosyl-1,2 diisoheptadecanoylglycerol + UDPglucose <-> Diglucosyl-1,2 diisoheptadecanoylglycerol + proton + UDP | cytosol | - | - | -
TECA1SI17: isoheptadecanoyl-lipoteichoic acid synthesis (n=24), linked, unsubstituted | 24 CDPglycerol + Diglucosyl-1,2 diisoheptadecanoylglycerol <-> 24 CMP + 24 proton + Isoheptadecanoyllipoteichoic acid (n=24), linked, unsubstituted | cytosol | 2.7.8.12 | - | -
TECA2SI17: Isoheptadecanoyl-lipoteichoic acid synthesis n=24 linked glucose substituted | Isoheptadecanoyllipoteichoic acid (n=24), linked, unsubstituted + 24 UDPglucose <-> 24 proton + Isoheptadecanoyllipoteichoic acid (n=24), linked, glucose substituted + 24 UDP | cytosol | - | - | -
TECA3SI17: Isoheptadecanoyl-lipoteichoic acid synthesis n=24 unlinked D-alanine substituted | 24 D-alanine + 24 ATP + Isoheptadecanoyllipoteichoic acid (n=24), linked, unsubstituted -> 24 AMP + 24 Water + Isoheptadecanoyllipoteichoic acid (n=24), linked, D-alanine substituted + 24 Diphosphate | cytosol | - | K59_RS0107395 | -
TECA5SI17: isoheptadecanoyl-lipoteichoic acid synthesis (n=24), linked, N-acetylglucosamine substituted | Isoheptadecanoyllipoteichoic acid (n=24), linked, unsubstituted + 24 UDP-N-acetyl-alpha-D-glucosamine(2-) <-> 24 proton + Isoheptadecanoyllipoteichoic acid (n=24), linked, N-acetyl-D-glucosamine + 24 UDP | cytosol | 2.7.8.- | K59_RS0100950 | -
PGAMT: phosphoglucosamine mutase | D-Glucosamine 1-phosphate <-> D-Glucosamine 6-phosphate | cytosol | 5.4.2.10 | - | -
SGAT: Stearoyl-glycerol-3-phosphate O-acyltransferase | Glycerol 3-phosphate + Stearoyl-CoA (n-C18:0CoA) -> 1-octadecanoyl-sn-glycerol 3-phosphate + Coenzyme A | cytosol | - | WP_002285475.1 or (K59_RS0100155 and K59_RS0105310) | -
SUDPMGT: Stearoyl-UDP-glucosyltransferase monoglucosyl | 1,2-Diacyl-sn-glycerol (dioctadecanoyl, n-C18:0) + UDPglucose -> proton + Monoglucosyl-1,2 distearoylglycerol + UDP | cytosol | - | - | -
SUDPDGT: Stearoyl-UDP-glucosyltransferase diglucosyl | Monoglucosyl-1,2 distearoylglycerol + UDPglucose -> Diglucosyl-1,2 distearoylglycerol + proton + UDP | cytosol | - | - | -
TECA1S180: stearoyl-lipoteichoic acid synthesis (n=24), linked, unsubstituted | 24 CDPglycerol + Diglucosyl-1,2 distearoylglycerol <-> 24 CMP + 24 proton + Stearoyllipoteichoic acid (n=24), linked, unsubstituted | cytosol | 2.7.8.12 | - | -
TECA2S180: Stearoyl-lipoteichoic acsd synthesis n=24 linked glucose substituted | Stearoyllipoteichoic acid (n=24), linked, unsubstituted + 24 UDPglucose <-> 24 proton + Stearoyllipoteichoic acid (n=24), linked, glucose substituted + 24 UDP | cytosol | - | - | -
TECA3S180: Stearoyl-lipoteichoic acid synthesis n=24 unlinked D-alanine substituted | 24 D-alanine + 24 ATP + Stearoyllipoteichoic acid (n=24), linked, unsubstituted -> 24 AMP + 24 Water + 24 Diphosphate + Stearoyllipoteichoic acid (n=24), linked, D-alanine substituted | cytosol | - | K59_RS0107395 | -
TECA5S180: stearoyl-lipoteichoic acid synthesis (n=24), linked, N-acetylglucosamine substituted | Stearoyllipoteichoic acid (n=24), linked, unsubstituted + 24 UDP-N-acetyl-alpha-D-glucosamine(2-) <-> 24 proton + Stearoyllipoteichoic acid (n=24), linked, N-acetyl-D-glucosamine + 24 UDP | cytosol | 2.7.8.- | K59_RS0100950 | -
TDG3PACT: Tetradecanoyl-CoA(myristoyl)-glycerol-3-phosphate O-acyltransferase | Glycerol 3-phosphate + Tetradecanoyl-CoA (n-C14:0CoA) <-> 1-tetradecanoyl-sn-glycerol 3-phosphate + Coenzyme A | cytosol | - | WP_002285475.1 or (K59_RS0100155 and K59_RS0105310) | -
TDPDRE: DTDP-4-Dehydrorhamnose 3, 5-Epimerase | dTDP-4-dehydro-6-deoxy-alpha-D-glucose(2-) -> dTDP-4-dehydro-6-deoxy-L-mannose(2-) | cytosol | 5.1.3.13 | WP_002273832.1 or K59_RS0106365 | -
TECA1SAI17: anteisoheptadecanoyl-lipoteichoic acid synthesis (n=24), linked, unsubstituted | 24 CDPglycerol + Diglucosyl-1,2 dianteisoheptadecanoylglycerol <-> Anteisoheptadecanoyllipoteichoic acid (n=24), linked, unsubstituted + 24 CMP + 24 proton | cytosol | 2.7.8.12 | - | -
TECA2SAI17: Anteisoheptadecanoyl-lipoteichoic acid synthesis n=24 linked glucose substituted | Anteisoheptadecanoyllipoteichoic acid (n=24), linked, unsubstituted + 24 UDPglucose <-> Anteisoheptadecanoyllipoteichoic acid (n=24), linked, glucose substituted + 24 proton + 24 UDP | cytosol | - | - | -
TECA3SAI17: Anteisoheptadecanoyl-lipoteichoic acid synthesis n=24 unlinked D-alanine substituted | Anteisoheptadecanoyllipoteichoic acid (n=24), linked, unsubstituted + 24 D-alanine + 24 ATP -> Anteisoheptadecanoyllipoteichoic acid (n=24), linked, D-alanine substituted + 24 AMP + 24 Water + 24 Diphosphate | cytosol | - | K59_RS0107395 | -
TECA5SAI17: anteisoheptadecanoyl-lipoteichoic acid synthesis (n=24), linked, N-acetylglucosamine substituted | Anteisoheptadecanoyllipoteichoic acid (n=24), linked, unsubstituted + 24 UDP-N-acetyl-alpha-D-glucosamine(2-) <-> Anteisoheptadecanoyllipoteichoic acid (n=24), linked, N-acetyl-D-glucosamine + 24 proton + 24 UDP | cytosol | 2.7.8.- | K59_RS0100950 | -
TECA3S140: Myristoyl-lipoteichoic acid synthesis n=24 unlinked D-alanine substituted | 24 D-alanine + 24 ATP + Myristoyllipoteichoic acid (n=24), linked, unsubstituted -> 24 AMP + 24 Water + Myristoyllipoteichoic acid (n=24), linked, D-alanine substituted + 24 Diphosphate | cytosol | - | K59_RS0107395 | -
TECA3S160: Palmitoyl-lipoteichoic acid synthesis n=24 unlinked D-alanine substituted | 24 D-alanine + 24 ATP + Palmitoyllipoteichoic acid (n=24), linked, unsubstituted -> 24 AMP + 24 Water + Palmitoyllipoteichoic acid (n=24), linked, D-alanine substituted + 24 Diphosphate | cytosol | - | K59_RS0107395 | -
TECA3SAI15: Anteisopentadecanoyl-lipoteichoic acid synthesis n=24 unlinked D-alanine substituted | Anteisopentadecanoyllipoteichoic acid (n=24), linked, unsubstituted + 24 D-alanine + 24 ATP -> Anteisopentadecanoyllipoteichoic acid (n=24), linked, D-alanine substituted + 24 AMP + 24 Water + 24 Diphosphate | cytosol | - | K59_RS0107395 | -
TECA3SI14: Isotetradecanoyl-lipoteichoic acid synthesis n=24 unlinked D-alanine substituted | 24 D-alanine + 24 ATP + Isotetradecanoyllipoteichoic acid (n=24), linked, unsubstituted -> 24 AMP + 24 Water + Isotetradecanoyllipoteichoic acid (n=24), linked, D-alanine substituted + 24 Diphosphate | cytosol | - | K59_RS0107395 | -
TECA3SI15: Isopentadecanoyl-lipoteichoic acid synthesis n=24 unlinked D-alanine substituted | 24 D-alanine + 24 ATP + Isopentadecanoyllipoteichoic acid (n=24), linked, unsubstituted -> 24 AMP + 24 Water + Isopentadecanoyllipoteichoic acid (n=24), linked, D-alanine substituted + 24 Diphosphate | cytosol | - | K59_RS0107395 | -
TECA3SI16: Isohexadecanoyl-lipoteichoic acid synthesis n=24 unlinked D-alanine substituted | 24 D-alanine + 24 ATP + Isohexadecanoyllipoteichoic acid (n=24), linked, unsubstituted -> 24 AMP + 24 Water + Isohexadecanoyllipoteichoic acid (n=24), linked, D-alanine substituted + 24 Diphosphate | cytosol | - | K59_RS0107395 | -
TECA5S140: myristoyl-lipoteichoic acid synthesis (n=24), linked, N-acetylglucosamine substituted | Myristoyllipoteichoic acid (n=24), linked, unsubstituted + 24 UDP-N-acetyl-alpha-D-glucosamine(2-) <-> 24 proton + Myristoyllipoteichoic acid (n=24), linked, N-acetyl-D-glucosamine + 24 UDP | cytosol | 2.7.8.- | K59_RS0100950 | -
TECA5S160: palmitoyl-lipoteichoic acid synthesis (n=24), linked, N-acetylglucosamine substituted | Palmitoyllipoteichoic acid (n=24), linked, unsubstituted + 24 UDP-N-acetyl-alpha-D-glucosamine(2-) <-> 24 proton + Palmitoyllipoteichoic acid (n=24), linked, N-acetyl-D-glucosamine + 24 UDP | cytosol | 2.7.8.- | K59_RS0100950 | -
TECA5SAI15: anteisopentadecanoyl-lipoteichoic acid synthesis (n=24), linked, N-acetylglucosamine substituted | Anteisopentadecanoyllipoteichoic acid (n=24), linked, unsubstituted + 24 UDP-N-acetyl-alpha-D-glucosamine(2-) <-> Anteisopentadecanoyllipoteichoic acid (n=24), linked, N-acetyl-D-glucosamine + 24 proton + 24 UDP | cytosol | 2.7.8.- | K59_RS0100950 | -
TECA5SI14: isotetradecanoyl-lipoteichoic acid synthesis (n=24), linked, N-acetylglucosamine substituted | Isotetradecanoyllipoteichoic acid (n=24), linked, unsubstituted + 24 UDP-N-acetyl-alpha-D-glucosamine(2-) <-> 24 proton + Isotetradecanoyllipoteichoic acid (n=24), linked, N-acetyl-D-glucosamine + 24 UDP | cytosol | 2.7.8.- | K59_RS0100950 | -
TECA5SI15: isopentadecanoyl-lipoteichoic acid synthesis (n=24), linked, N-acetylglucosamine substituted | Isopentadecanoyllipoteichoic acid (n=24), linked, unsubstituted + 24 UDP-N-acetyl-alpha-D-glucosamine(2-) <-> 24 proton + Isopentadecanoyllipoteichoic acid (n=24), linked, N-acetyl-D-glucosamine + 24 UDP | cytosol | 2.7.8.- | K59_RS0100950 | -
TECA5SI16: isohexadecanoyl-lipoteichoic acid synthesis (n=24), linked, N-acetylglucosamine substituted | Isohexadecanoyllipoteichoic acid (n=24), linked, unsubstituted + 24 UDP-N-acetyl-alpha-D-glucosamine(2-) <-> 24 proton + Isohexadecanoyllipoteichoic acid (n=24), linked, N-acetyl-D-glucosamine + 24 UDP | cytosol | 2.7.8.- | K59_RS0100950 | -
UAPGR: UDP-N-acetylenolpyruvoylglucosamine reductase | proton + Nicotinamide adenine dinucleotide phosphate - reduced + UDP-N-acetyl-3-O-(1-carboxyvinyl)-D-glucosamine -> Nicotinamide adenine dinucleotide phosphate + UDP-N-acetylmuramate | cytosol | 1.1.1.158 | WP_002266938.1 or K59_RS0104230 | -
UAMAS: UDP-N-acetylmuramoyl-L-alanine synthetase | L-alanine + ATP + UDP-N-acetylmuramate -> ADP + proton + hydrogenphosphate + UDP-N-acetylmuramoyl-L-alanine | cytosol | 6.3.2.8 | K59_RS0107590 | -
UAMAGS: UDP-N-acetylmuramoyl-L-alanyl-D-glutamate synthetase | ATP + D-Glutamate + UDP-N-acetylmuramoyl-L-alanine -> ADP + proton + hydrogenphosphate + UDP-N-acetylmuramoyl-L-alanyl-D-glutamate | cytosol | 6.3.2.9 | K59_RS0102365 or WP_002273620.1 | -
AMAGLL: UDP-N-acetylmuramoyl-L-alanyl-D-glutamate:L-lysine ligase | ATP + L-lysine + UDP-N-acetylmuramoyl-L-alanyl-D-glutamate <-> ADP + proton + hydrogenphosphate + UDP-N-acetylmuramoyl-L-alanyl-alpha-D-glutamyl-L-lysine | cytosol | - | WP_002268013.1 or K59_RS0101290 | -
UAAGDS: UDP-N-acetylmuramoyl-L-alanyl-D-glutamyl-meso-2,6-diaminopimelate synthetase | meso-2,6-Diaminoheptanedioate + ATP + UDP-N-acetylmuramoyl-L-alanyl-D-glutamate -> ADP + proton + hydrogenphosphate + UDP-N-acetylmuramoyl-L-alanyl-D-gamma-glutamyl-meso-2,6-diaminopimelate | cytosol | 6.3.2.13 | WP_019322672.1 | -
UGMDDS: UDP-N-acetylmuramoyl-L-alanyl-D-glutamyl-meso-2,6-diaminopimeloyl-D-alanyl-D-alanine synthetase | D-Alanyl-D-alanine + ATP + UDP-N-acetylmuramoyl-L-alanyl-D-gamma-glutamyl-meso-2,6-diaminopimelate -> ADP + proton + hydrogenphosphate + UDP-N-acetylmuramoyl-L-alanyl-D-glutamyl-meso-2,6-diaminopimeloyl-D-alanyl-D-alanine | cytosol | 6.3.2.15 | - | -
UDCPDPS: Undecaprenyl diphosphate synthase | Farnesyl diphosphate + 8 Isopentenyl diphosphate -> 8 Diphosphate + Undecaprenyl diphosphate | cytosol | 2.5.1.31 | K59_RS0107815 | -

Genes: K59_RS0100950, K59_RS0107405, K59_RS0107395, dltC, K59_RS0107400, K59_RS0107410, WP_002268013.1, K59_RS0101290, K59_RS0101925, WP_002267020.1, WP_002303593.1, K59_RS0100255, K59_RS0107145, K59_RS0101505, WP_002285475.1, K59_RS0100155, K59_RS0105310, K59_RS0108635, K59_RS0101980, K59_RS0108450, WP_002273832.1, K59_RS0106365, WP_019322672.1, WP_002266313.1, K59_RS0102370, K59_RS0102365, WP_002273620.1, K59_RS0107590, WP_002266938.1, K59_RS0104230, K59_RS0100940, WP_002269695.1, K59_RS0107815